One subsystem of gaz_fluxes_update (AzizBenA/iABA974_SoF1_GEM), a genome-scale metabolic model of an organism or community that the file does not name: 4 reactions and 5 genes.
The model file names no subsystems; reactions are grouped by the subsystem or pathway that their identifiers have in BiGG, VMH, KEGG or MetaCyc, so a group may be only a fragment of its pathway.

1. Dehydroglycine Hydratase
   Dehydroglycine + H2O + H+ -> Glyoxylate + Ammonium  (cytosol)
   Genes: none (spontaneous)

2. Glyoxalate carboligase, EC 4.1.1.47
   2 Glyoxylate + H+ -> 2-Hydroxy-3-oxopropanoate + CO2  (cytosol)
   Genes: AAFOLC_18280 or AAFOLC_21805
   Rhea 10136, 10137; KEGG R00013; MetaNetX MNXR100303

3. Glycolate dehydrogenase (NAD), EC 1.1.1.26, 1.1.1.29, 1.1.1.79
   Glyoxylate + H+ + NADH -> Glycolate + NAD+  (cytosol)
   Genes: AAFOLC_03860 or AAFOLC_20345
   Rhea 18229, 18230; KEGG R00717; MetaNetX MNXR100331

4. Glycolate dehydrogenase (NADP), EC 1.1.1.79
   Glyoxylate + H+ + NADPH -> Glycolate + NADP+  (cytosol)
   Genes: AAFOLC_03860 or AAFOLC_20300 or AAFOLC_20345
   Rhea 10992, 10993; KEGG R00465; MetaNetX MNXR100332

Genes: AAFOLC_18280, AAFOLC_21805, AAFOLC_03860, AAFOLC_20345, AAFOLC_20300

Subsystem: Glyoxylate Metabolism